Pathway: Tuberculosis - Mycobacterium tuberculosis CDC1551
KEGG pathway mtc05152
Organism: Mycobacterium tuberculosis CDC1551 (Prokaryotes > Bacteria > Actinomycetota > Mycobacterium)
Projected from a reference pathway through KEGG orthologs, so not all of it need apply to this organism.
Class: Human Diseases > Infectious disease: bacterial

Interactions and regulation (reference wiring, genes placed by orthology):
- Key: -> activation, -| inhibition, => induced expression, =| repressed expression, --- binding, -+- dissociation, ..> indirect effect, -/- lost interaction, ... state change.
- MT3409 [sapM] -| 1-Phosphatidyl-1D-myo-inositol 3-phosphate (dephosphorylation)

Genes:
- MT3926: Rieske 2Fe-2S family protein [K14952]
- MT3870: lipoprotein [K14953]
- MT1455: lipoprotein, 27 kDa [K14954]
- MT1308: lipoprotein, 27 kDa, putative [K14955]
- pstS-1 (MT0955): phosphate ABC transporter, phosphate-binding protein [K02040]
- pstS-2 (MT0959): phosphate ABC transporter, phosphate-binding protein [K02040]
- pstS-3 (MT0961): phosphate ABC transporter, phosphate-binding protein [K02040]
- dnaK (MT0365): dnaK protein [K04043]
- groEL-1 (MT0456): chaperonin, 60 kDa [K04077; EC 5.6.1.7]
- groEL-2 (MT3526): chaperonin, 60 kDa [K04077; EC 5.6.1.7]
- MT0300: PE family protein [K14956]
- MT0301: secreted antigen, putative [K14956]
- MT1066: conserved hypothetical protein [K14956]
- MT1067: conserved hypothetical protein [K14956]
- MT1235: conserved hypothetical protein [K14956]
- MT1236: conserved hypothetical protein [K14956]
- MT1842: conserved hypothetical protein [K14956]
- MT2411: conserved hypothetical protein [K14956]
- MT2412: conserved hypothetical protein [K14956]
- MT2421: conserved hypothetical protein [K14956]
- MT3097: secreted antigen, putative [K14956]
- MT3104: secreted antigen, putative [K14956]
- MT3105: PE family protein [K14956]
- MT3549: conserved hypothetical protein [K14956]
- MT3550: hypothetical protein [K14956]
- MT3722: conserved hypothetical protein [K14956]
- MT3988: conserved hypothetical protein [K14956]
- MT3989: early secretory antigenic target, 6 kDa [K14956]
- MT4005: hypothetical protein [K14956]
- MT4006: hypothetical protein [K14956]
- MT4023: hypothetical protein [K14956]
- MT4024: hypothetical protein [K14956]
- MT3409: acid phosphatase, putative [K21302; EC 3.1.3.64]
- MT0423: serine/threonine protein kinase [K14949; EC 2.7.11.1]
